ecoli_k12_genome (kshitijtandon/fisabio-gapseq-workshop): alpha-tomatine degradation
Organism: an organism or community that the file does not name
15 reactions and 1 gene.

1. cellobiose glucohydrolase (rxn00020_c0), EC 3.2.1.21
   H2O + CELB → 2 beta-D-Glucose  (cytosol)
   Genes: NP_416636.1

2. cellobiose glucohydrolase (rxn00222_c0), EC 3.2.1.21
   H2O + CELB → 2 D-Glucose  (cytosol)
   Genes: NP_416636.1

3. beta-glucosidase (methyl-alpha-D-glucoside) (rxn09978_c0), EC 3.2.1.21
   H2O + alpha-Methyl-D-glucoside ⇌ D-Glucose + Methanol  (cytosol)
   Genes: NP_416636.1

4. beta-glucosidase (rxn09979_c0), EC 3.2.1.21
   H2O + beta-Methylglucoside ⇌ D-Glucose + Methanol  (cytosol)
   Genes: NP_416636.1

5. beta-D-Glucosyl-2-coumarinate glucohydrolase (rxn03402_c0), EC 3.2.1.21
   H2O + beta-D-Glucosyl-2-coumarinate → D-Glucose + 2-Coumarinate  (cytosol)
   Genes: NP_416636.1

6. D-Glucoside glucohydrolase (rxn06403_c0), EC 3.2.1.21
   H2O + D-Glucoside → D-Glucose + ROH  (cytosol)
   Genes: NP_416636.1

7. Cyanoglycoside glucohydrolase (rxn06823_c0), EC 3.2.1.21
   H2O + Cyanoglycoside → D-Glucose + Cyanohydrin  (cytosol)
   Genes: NP_416636.1
   KEGG R04949; MetaNetX MNXR109242

8. cellobiose glucohydrolase (rxn15007_c0), EC 3.2.1.21
   H2O + beta-Cellobiose → 2 beta-D-Glucose  (cytosol)
   Genes: NP_416636.1

9. cellobiose glucohydrolase (rxn15033_c0), EC 3.2.1.21
   H2O + alpha-Cellobiose → 2 ALPHA-D-GLUCOSE  (cytosol)
   Genes: NP_416636.1

10. Cyanoglycoside glucohydrolase (rxn15501_c0), EC 3.2.1.21
   H2O + Cyanoglycoside → beta-D-Glucose + Cyanohydrin  (cytosol)
   Genes: NP_416636.1

11. Cyanoglycoside glucohydrolase (rxn15502_c0), EC 3.2.1.21
   H2O + Cyanoglycoside → Cyanohydrin + ALPHA-D-GLUCOSE  (cytosol)
   Genes: NP_416636.1

12. beta-D-Glucosyl-2-coumarinate glucohydrolase (rxn15505_c0), EC 3.2.1.21
   H2O + beta-D-Glucosyl-2-coumarinate → beta-D-Glucose + 2-Coumarinate  (cytosol)
   Genes: NP_416636.1

13. beta-D-Glucosyl-2-coumarinate glucohydrolase (rxn15506_c0), EC 3.2.1.21
   H2O + beta-D-Glucosyl-2-coumarinate → 2-Coumarinate + ALPHA-D-GLUCOSE  (cytosol)
   Genes: NP_416636.1

14. 1,4-beta-D-Glucan glucohydrolase (rxn15575_c0), EC 3.2.1.21
   H2O + Cellulose → beta-D-Glucose  (cytosol)
   Genes: NP_416636.1

15. Extracellular cellulose degradation (rxn90112_c0), EC 3.2.1.21
   499 H2O + Cellulose-e0 → 500 D-Glucose  (extracellular space)
   Genes: NP_416636.1